Pentose phosphate pathway in Cutibacterium acnes KPA171202
Subsystem of Cutibacterium_acnes_KPA171202_SEED_model (Waschina/gapseqEval), a genome-scale metabolic model of Cutibacterium acnes KPA171202. It holds 13 reactions and 14 genes.
The model file names no subsystems; reactions are grouped by the subsystem or pathway that their identifiers have in BiGG, VMH, KEGG or MetaCyc, so a group may be only a fragment of its pathway.

reaction | equation | compartment | EC | gene rule | PMID
2 dehydro 3 deoxy D gluconate 6 phosphate D glyceraldehyde 3 phosphate lyase | 2-Keto-3-deoxy-6-phosphogluconate ⇌ Pyruvate + Glyceraldehyde3-phosphate | cytosol_0 | 4.1.2.-, 4.1.2.14 | fig|267747.46.peg.398 and fig|267747.46.peg.398 | -
sedoheptulose 7 phosphate D glyceraldehyde 3 phosphate glyceronetransferase | Glyceraldehyde3-phosphate + Sedoheptulose7-phosphate ⇌ D-fructose-6-phosphate + D-Erythrose4-phosphate | cytosol_0 | 2.2.1.2 | fig|267747.46.peg.494 | -
2 deoxy D ribose 5 phosphate acetaldehyde lyase D glyceraldehyde 3 phosphate forming | deoxyribose-5-phosphate ⇌ Acetaldehyde + Glyceraldehyde3-phosphate | cytosol_0 | 4.1.2.4 | fig|267747.46.peg.2206 or fig|267747.46.peg.1320 | -
Sedoheptulose 7 phosphate D glyceraldehyde 3 phosphate glycolaldehyde transferase | Glyceraldehyde3-phosphate + Sedoheptulose7-phosphate ⇌ ribose-5-phosphate + D-Xylulose5-phosphate | cytosol_0 | 2.2.1.1 | fig|267747.46.peg.2497 or fig|267747.46.peg.1365 | -
ATP:D-ribose 5-phosphotransferase | ATP + D-Ribose ⇌ ADP + H+ + ribose-5-phosphate | cytosol_0 | 2.7.1.15 | fig|267747.46.peg.21 or fig|267747.46.peg.1317 | -
ATP D ribose 5 phosphate diphosphotransferase | ATP + ribose-5-phosphate ⇌ AMP + H+ + PRPP | cytosol_0 | 2.7.6.1 | fig|267747.46.peg.581 | -
D-Ribulose-5-phosphate 3-epimerase | D-Ribulose5-phosphate ⇌ D-Xylulose5-phosphate | cytosol_0 | 5.1.3.1 | fig|267747.46.peg.1305 | -
Deoxyribokinase | ADP + H+ + deoxyribose-5-phosphate ⇌ ATP + Thyminose | cytosol_0 | 2.7.1.15 | fig|267747.46.peg.1317 or fig|267747.46.peg.21 | -
ATP:D-Gluconate 6-phosphotransferase | ATP + GLCN ⇌ ADP + H+ + 6-Phospho-D-gluconate | cytosol_0 | 2.7.1.12 | fig|267747.46.peg.812 or fig|267747.46.peg.812 | -
6-Phospho-D-gluconate:NADP+ 2-oxidoreductase (decarboxylating) | NADP + 6-Phospho-D-gluconate → NADPH + CO2 + D-Ribulose5-phosphate | cytosol_0 | 1.1.1.351, 1.1.1.44 | fig|267747.46.peg.1772 | -
D ribose 5 phosphate aldose ketose isomerase | D-Ribulose5-phosphate → ribose-5-phosphate | cytosol_0 | 5.3.1.6 | unknown gene | -
beta-D-Glucose-6-phosphate:NADP+ 1-oxoreductase | NADP + beta-D-Glucose 6-phosphate ⇌ NADPH + H+ + 6-phospho-D-glucono-1-5-lactone | cytosol_0 | 1.1.1.49 | fig|267747.46.peg.1703 | -
6-Phospho-D-glucono-1,5-lactone lactonohydrolase | H2O + 6-phospho-D-glucono-1-5-lactone → H+ + 6-Phospho-D-gluconate | cytosol_0 | 3.1.1.31 | fig|267747.46.peg.1705 | -